Cardiolipin Biosynthesis CL(18:0/16:0/18:1(9Z)/20:5(5Z,8Z,11Z,14Z,17Z)) (SMP0212073)

Organism: Homo sapiens
Category: Metabolite Pathway / Metabolic

Summary:
Cardiolipin (CL) is an important component of the inner mitochondrial membrane where it constitutes about 20% of the total lipid composition. It is essential for the optimal function of numerous enzymes that are involved in mitochondrial energy metabolism (Wikipedia). Cardiolipin biosynthesis occurs mainly in the mitochondria, but there also exists an alternative synthesis route for CDP-diacylglycerol that takes place in the endoplasmic reticulum. This second route may supplement this pathway. All membrane-localized enzymes are coloured dark green in the image. First, dihydroxyacetone phosphate (or glycerone phosphate) from glycolysis is used by the cytosolic enzyme glycerol-3-phosphate dehydrogenase [NAD(+)] to synthesize sn-glycerol 3-phosphate. Second, the mitochondrial outer membrane enzyme glycerol-3-phosphate acyltransferase esterifies an acyl-group to the sn-1 position of sn-glycerol 3-phosphate to form 1-acyl-sn-glycerol 3-phosphate (lysophosphatidic acid or LPA). Third, the enzyme 1-acyl-sn-glycerol-3-phosphate acyltransferase converts LPA into phosphatidic acid (PA or 1,2-diacyl-sn-glycerol 3-phosphate) by esterifying an acyl-group to the sn-2 position of the glycerol backbone. PA is then transferred to the inner mitochondrial membrane to continue cardiolipin synthesis. Fourth, magnesium-dependent phosphatidate cytidylyltransferase catalyzes the conversion of PA into CDP-diacylglycerol. Fifth, CDP-diacylglycerol--glycerol-3-phosphate 3-phosphatidyltransferase synthesizes phosphatidylglycerophosphate (PGP). Sixth, phosphatidylglycerophosphatase and protein-tyrosine phosphatase dephosphorylates PGP to form phosphatidylglycerol (PG). Last, cardiolipin synthase catalyzes the synthesis of cardiolipin by transferring a phosphatidyl group from a second CDP-diacylglycerol to PG. It requires a divalent metal cation cofactor.

Proteins:
Glycerol-3-phosphate dehydrogenase [NAD(+)], cytoplasmic (GPD1, P21695); 1-Acyl-sn-glycerol-3-phosphate acyltransferase epsilon (AGPAT5, Q9NUQ2); Phosphatidate cytidylyltransferase 2 (CDS2, O95674); CDP-diacylglycerol--glycerol-3-phosphate 3-phosphatidyltransferase, mitochondrial (PGS1, Q32NB8); Phosphatidylglycerophosphatase and protein-tyrosine phosphatase 1 (PTPMT1, Q8WUK0); Cardiolipin synthase (CRLS1, Q9UJA2); Glycerol-3-phosphate acyltransferase

Genes in the diagram:
GPAM

Metabolites:
CDP-DG(18:0/16:0); CDP-DG(18:1(9Z)/20:5(5Z,8Z,11Z,14Z,17Z)); Coenzyme A; Cytidine monophosphate; Cytidine triphosphate; Dihydroxyacetone phosphate; Glycerol 3-phosphate; Heptadecanoyl-CoA; Hydrogen Ion; LysoPA(18:0/0:0); NAD; NADH; PA(18:0/16:0); PG(16:0/16:0); PGP(18:0/16:0); Phosphate; Pyrophosphate; Water

Reactions among these elements:
1. Cytidine triphosphate + PA(18:0/16:0) => Pyrophosphate + CDP-DG(18:0/16:0); enzyme: Phosphatidate cytidylyltransferase 2 (CDS2)
2. Dihydroxyacetone phosphate + NADH => Glycerol 3-phosphate + NAD; enzyme: Glycerol-3-phosphate dehydrogenase [NAD(+)], cytoplasmic (GPD1)
3. CDP-DG(18:0/16:0) + Glycerol 3-phosphate => PGP(18:0/16:0) + Cytidine monophosphate; enzyme: CDP-diacylglycerol--glycerol-3-phosphate 3-phosphatidyltransferase, mitochondrial (PGS1)

References:
PMID 16678169, PMID 21173190, PMID 22409430, PMID 18238778, PMID 16460752, PMID 24549054, PMID 7772607, PMID 14702039, PMID 17974005